Pathway: Fatty acid metabolism - Bacillus safensis
KEGG pathway bsaf01212
Organism: Bacillus safensis (Prokaryotes > Bacteria > Bacilli > Bacillus)
The steps and any description are KEGG's general ones. This genome's genes are matched to them by orthology.
Class: Pathway map

Fatty acid biosynthesis, elongation (module M00083, complete in this genome)
(1) Acetyl-[acyl-carrier protein] + Malonyl-[acyl-carrier protein] => Acetoacetyl-[acp]. Acetyl-[acyl-carrier protein] + Malonyl-[acyl-carrier protein] <=> Acetoacetyl-[acp] + CO2 + Acyl-carrier protein (R04355, EC 2.3.1.179). Catalysed by 3-oxoacyl-[acyl-carrier-protein] synthase II: BSL056_01200, BSL056_05590.
(2) Acetoacetyl-[acp] => (3R)-3-Hydroxybutanoyl-[acyl-carrier protein]. (3R)-3-Hydroxybutanoyl-[acyl-carrier protein] + NADP+ <=> Acetoacetyl-[acp] + NADPH + H+ (R04533, EC 1.1.1.100). Catalysed by 3-oxoacyl-[acyl-carrier protein] reductase: BSL056_06215, BSL056_06220, BSL056_06695, BSL056_07745, fabG (BSL056_08265), fabG (BSL056_14575), BSL056_16650.
(3) (3R)-3-Hydroxybutanoyl-[acyl-carrier protein] => But-2-enoyl-[acyl-carrier protein]. (3R)-3-Hydroxybutanoyl-[acyl-carrier protein] <=> But-2-enoyl-[acyl-carrier protein] + H2O (R04428, EC 4.2.1.59). Catalysed by 3-hydroxyacyl-[acyl-carrier-protein] dehydratase: BSL056_18125.
(4) But-2-enoyl-[acyl-carrier protein] => Butyryl-[acp]. Butyryl-[acp] + NAD+ <=> But-2-enoyl-[acyl-carrier protein] + NADH + H+ (R04429, EC 1.3.1.9). Catalysed by enoyl-[acyl-carrier protein] reductase I: BSL056_05785. Alternatively: Butyryl-[acp] + NADP+ <=> But-2-enoyl-[acyl-carrier protein] + NADPH + H+ (R04430, EC 1.3.1.10, 1.3.1.104). Catalysed by enoyl-[acyl-carrier protein] reductase I: BSL056_05785; enoyl-[acyl-carrier protein] reductase III: BSL056_04215.
(5) Butyryl-[acp] + Malonyl-[acyl-carrier protein] => 3-Oxohexanoyl-[acp]. Butyryl-[acp] + Malonyl-[acyl-carrier protein] <=> 3-Oxohexanoyl-[acp] + CO2 + Acyl-carrier protein (R04952, EC 2.3.1.179). Catalysed by 3-oxoacyl-[acyl-carrier-protein] synthase II: BSL056_01200, BSL056_05590.
(6) 3-Oxohexanoyl-[acp] => (3R)-3-Hydroxyhexanoyl-[acyl-carrier protein]. (3R)-3-Hydroxyhexanoyl-[acyl-carrier protein] + NADP+ <=> 3-Oxohexanoyl-[acp] + NADPH + H+ (R04953, EC 1.1.1.100). Catalysed by 3-oxoacyl-[acyl-carrier protein] reductase: BSL056_06215, BSL056_06220, BSL056_06695, BSL056_07745, fabG, BSL056_16650.
(7) (3R)-3-Hydroxyhexanoyl-[acyl-carrier protein] => trans-Hex-2-enoyl-[acp]. (3R)-3-Hydroxyhexanoyl-[acyl-carrier protein] <=> trans-Hex-2-enoyl-[acp] + H2O (R04954, EC 4.2.1.59). Catalysed by 3-hydroxyacyl-[acyl-carrier-protein] dehydratase: BSL056_18125.
(8) trans-Hex-2-enoyl-[acp] => Hexanoyl-[acp]. Hexanoyl-[acp] + NAD+ <=> trans-Hex-2-enoyl-[acp] + NADH + H+ (R04955, EC 1.3.1.9). Catalysed by enoyl-[acyl-carrier protein] reductase I: BSL056_05785. Alternatively: Hexanoyl-[acp] + NADP+ <=> trans-Hex-2-enoyl-[acp] + NADPH + H+ (R04956, EC 1.3.1.10, 1.3.1.104). Catalysed by enoyl-[acyl-carrier protein] reductase I: BSL056_05785; enoyl-[acyl-carrier protein] reductase III: BSL056_04215.
(9) Hexanoyl-[acp] + Malonyl-[acyl-carrier protein] => 3-Oxooctanoyl-[acp]. Hexanoyl-[acp] + Malonyl-[acyl-carrier protein] <=> 3-Oxooctanoyl-[acp] + CO2 + Acyl-carrier protein (R04957, EC 2.3.1.179). Catalysed by 3-oxoacyl-[acyl-carrier-protein] synthase II: BSL056_01200, BSL056_05590.
(10) 3-Oxooctanoyl-[acp] => (3R)-3-Hydroxyoctanoyl-[acyl-carrier protein]. (3R)-3-Hydroxyoctanoyl-[acyl-carrier protein] + NADP+ <=> 3-Oxooctanoyl-[acp] + NADPH + H+ (R04536, EC 1.1.1.100). Catalysed by 3-oxoacyl-[acyl-carrier protein] reductase: BSL056_06215, BSL056_06220, BSL056_06695, BSL056_07745, fabG, BSL056_16650.
(11) (3R)-3-Hydroxyoctanoyl-[acyl-carrier protein] => trans-Oct-2-enoyl-[acp]. (3R)-3-Hydroxyoctanoyl-[acyl-carrier protein] <=> trans-Oct-2-enoyl-[acp] + H2O (R04537, EC 4.2.1.59). Catalysed by 3-hydroxyacyl-[acyl-carrier-protein] dehydratase: BSL056_18125.
(12) trans-Oct-2-enoyl-[acp] => Octanoyl-[acp]. Octanoyl-[acp] + NAD+ <=> trans-Oct-2-enoyl-[acp] + NADH + H+ (R04958, EC 1.3.1.9). Catalysed by enoyl-[acyl-carrier protein] reductase I: BSL056_05785. Alternatively: Octanoyl-[acp] + NADP+ <=> trans-Oct-2-enoyl-[acp] + NADPH + H+ (R04959, EC 1.3.1.10, 1.3.1.104). Catalysed by enoyl-[acyl-carrier protein] reductase I: BSL056_05785; enoyl-[acyl-carrier protein] reductase III: BSL056_04215.
(13) Octanoyl-[acp] + Malonyl-[acyl-carrier protein] => 3-Oxodecanoyl-[acp]. Octanoyl-[acp] + Malonyl-[acyl-carrier protein] <=> 3-Oxodecanoyl-[acp] + CO2 + Acyl-carrier protein (R04960, EC 2.3.1.179). Catalysed by 3-oxoacyl-[acyl-carrier-protein] synthase II: BSL056_01200, BSL056_05590.
(14) 3-Oxodecanoyl-[acp] => (3R)-3-Hydroxydecanoyl-[acyl-carrier protein]. (3R)-3-Hydroxydecanoyl-[acyl-carrier protein] + NADP+ <=> 3-Oxodecanoyl-[acp] + NADPH (R04534, EC 1.1.1.100). Catalysed by 3-oxoacyl-[acyl-carrier protein] reductase: BSL056_06215, BSL056_06220, BSL056_06695, BSL056_07745, fabG, BSL056_16650.
(15) (3R)-3-Hydroxydecanoyl-[acyl-carrier protein] => trans-Dec-2-enoyl-[acp]. (3R)-3-Hydroxydecanoyl-[acyl-carrier protein] <=> trans-Dec-2-enoyl-[acp] + H2O (R04535, EC 4.2.1.59). Catalysed by 3-hydroxyacyl-[acyl-carrier-protein] dehydratase: BSL056_18125.
(16) trans-Dec-2-enoyl-[acp] => Decanoyl-[acp]. Decanoyl-[acp] + NAD+ <=> trans-Dec-2-enoyl-[acp] + NADH + H+ (R04961, EC 1.3.1.9). Catalysed by enoyl-[acyl-carrier protein] reductase I: BSL056_05785. Alternatively: Decanoyl-[acp] + NADP+ <=> trans-Dec-2-enoyl-[acp] + NADPH + H+ (R04962, EC 1.3.1.10, 1.3.1.104). Catalysed by enoyl-[acyl-carrier protein] reductase I: BSL056_05785; enoyl-[acyl-carrier protein] reductase III: BSL056_04215.
(17) Decanoyl-[acp] + Malonyl-[acyl-carrier protein] => 3-Oxododecanoyl-[acp]. Decanoyl-[acp] + Malonyl-[acyl-carrier protein] <=> 3-Oxododecanoyl-[acp] + CO2 + Acyl-carrier protein (R04963, EC 2.3.1.179). Catalysed by 3-oxoacyl-[acyl-carrier-protein] synthase II: BSL056_01200, BSL056_05590.
(18) 3-Oxododecanoyl-[acp] => (3R)-3-Hydroxydodecanoyl-[acyl-carrier protein]. (3R)-3-Hydroxydodecanoyl-[acyl-carrier protein] + NADP+ <=> 3-Oxododecanoyl-[acp] + NADPH + H+ (R04964, EC 1.1.1.100). Catalysed by 3-oxoacyl-[acyl-carrier protein] reductase: BSL056_06215, BSL056_06220, BSL056_06695, BSL056_07745, fabG, BSL056_16650.
(19) (3R)-3-Hydroxydodecanoyl-[acyl-carrier protein] => trans-Dodec-2-enoyl-[acp]. (3R)-3-Hydroxydodecanoyl-[acyl-carrier protein] <=> trans-Dodec-2-enoyl-[acp] + H2O (R04965, EC 4.2.1.59). Catalysed by 3-hydroxyacyl-[acyl-carrier-protein] dehydratase: BSL056_18125.
(20) trans-Dodec-2-enoyl-[acp] => Dodecanoyl-[acyl-carrier protein]. Dodecanoyl-[acyl-carrier protein] + NAD+ <=> trans-Dodec-2-enoyl-[acp] + NADH + H+ (R04724, EC 1.3.1.9). Catalysed by enoyl-[acyl-carrier protein] reductase I: BSL056_05785. Alternatively: Dodecanoyl-[acyl-carrier protein] + NADP+ <=> trans-Dodec-2-enoyl-[acp] + NADPH + H+ (R04725, EC 1.3.1.10, 1.3.1.104). Catalysed by enoyl-[acyl-carrier protein] reductase I: BSL056_05785; enoyl-[acyl-carrier protein] reductase III: BSL056_04215.
(21) Dodecanoyl-[acyl-carrier protein] + Malonyl-[acyl-carrier protein] => 3-Oxotetradecanoyl-[acp]. Dodecanoyl-[acyl-carrier protein] + Malonyl-[acyl-carrier protein] <=> 3-Oxotetradecanoyl-[acp] + CO2 + Acyl-carrier protein (R04726, EC 2.3.1.179). Catalysed by 3-oxoacyl-[acyl-carrier-protein] synthase II: BSL056_01200, BSL056_05590.
(22) 3-Oxotetradecanoyl-[acp] => (3R)-3-Hydroxytetradecanoyl-[acyl-carrier protein]. (3R)-3-Hydroxytetradecanoyl-[acyl-carrier protein] + NADP+ <=> 3-Oxotetradecanoyl-[acp] + NADPH + H+ (R04566, EC 1.1.1.100). Catalysed by 3-oxoacyl-[acyl-carrier protein] reductase: BSL056_06215, BSL056_06220, BSL056_06695, BSL056_07745, fabG, BSL056_16650.
(23) (3R)-3-Hydroxytetradecanoyl-[acyl-carrier protein] => trans-Tetradec-2-enoyl-[acp]. (3R)-3-Hydroxytetradecanoyl-[acyl-carrier protein] <=> trans-Tetradec-2-enoyl-[acp] + H2O (R04568, EC 4.2.1.59). Catalysed by 3-hydroxyacyl-[acyl-carrier-protein] dehydratase: BSL056_18125.
(24) trans-Tetradec-2-enoyl-[acp] => Tetradecanoyl-[acp]. Tetradecanoyl-[acp] + NAD+ <=> trans-Tetradec-2-enoyl-[acp] + NADH + H+ (R04966, EC 1.3.1.9). Catalysed by enoyl-[acyl-carrier protein] reductase I: BSL056_05785. Alternatively: Tetradecanoyl-[acp] + NADP+ <=> trans-Tetradec-2-enoyl-[acp] + NADPH + H+ (R04967, EC 1.3.1.10, 1.3.1.104). Catalysed by enoyl-[acyl-carrier protein] reductase I: BSL056_05785; enoyl-[acyl-carrier protein] reductase III: BSL056_04215.
(25) Tetradecanoyl-[acp] + Malonyl-[acyl-carrier protein] => 3-Oxohexadecanoyl-[acp]. Tetradecanoyl-[acp] + Malonyl-[acyl-carrier protein] <=> 3-Oxohexadecanoyl-[acp] + CO2 + Acyl-carrier protein (R04968, EC 2.3.1.179). Catalysed by 3-oxoacyl-[acyl-carrier-protein] synthase II: BSL056_01200, BSL056_05590.
(26) 3-Oxohexadecanoyl-[acp] => (3R)-3-Hydroxypalmitoyl-[acyl-carrier protein]. (3R)-3-Hydroxypalmitoyl-[acyl-carrier protein] + NADP+ <=> 3-Oxohexadecanoyl-[acp] + NADPH + H+ (R04543, EC 1.1.1.100). Catalysed by 3-oxoacyl-[acyl-carrier protein] reductase: BSL056_06215, BSL056_06220, BSL056_06695, BSL056_07745, fabG, BSL056_16650.
(27) (3R)-3-Hydroxypalmitoyl-[acyl-carrier protein] => trans-Hexadec-2-enoyl-[acp]. (3R)-3-Hydroxypalmitoyl-[acyl-carrier protein] <=> trans-Hexadec-2-enoyl-[acp] + H2O (R04544, EC 4.2.1.59). Catalysed by 3-hydroxyacyl-[acyl-carrier-protein] dehydratase: BSL056_18125.
(28) trans-Hexadec-2-enoyl-[acp] => Hexadecanoyl-[acp]. Hexadecanoyl-[acp] + NAD+ <=> trans-Hexadec-2-enoyl-[acp] + NADH + H+ (R04969, EC 1.3.1.9). Catalysed by enoyl-[acyl-carrier protein] reductase I: BSL056_05785. Alternatively: Hexadecanoyl-[acp] + NADP+ <=> trans-Hexadec-2-enoyl-[acp] + NADPH + H+ (R04970, EC 1.3.1.10, 1.3.1.104). Catalysed by enoyl-[acyl-carrier protein] reductase I: BSL056_05785; enoyl-[acyl-carrier protein] reductase III: BSL056_04215.

Fatty acid biosynthesis, initiation (module M00082, complete in this genome)
(1) Acetyl-CoA => Malonyl-CoA. ATP + Acetyl-CoA + HCO3- <=> ADP + Orthophosphate + Malonyl-CoA (R00742, EC 6.4.1.2). Catalysed by acetyl-CoA carboxylase, biotin carboxylase subunit: BSL056_10075, BSL056_12020; acetyl-CoA carboxylase carboxyl transferase subunit alpha: BSL056_05930, BSL056_14520; acetyl-CoA carboxylase carboxyl transferase subunit beta: BSL056_14525; acetyl-CoA carboxylase biotin carboxyl carrier protein: BSL056_10070, BSL056_12025.
(2) Malonyl-CoA => Malonyl-[acyl-carrier protein]. Malonyl-CoA + Acyl-carrier protein <=> CoA + Malonyl-[acyl-carrier protein] (R01626, EC 2.3.1.39). Catalysed by [acyl-carrier-protein] S-malonyltransferase: BSL056_07740.
(3) From the substrate of step 1: Acetyl-CoA => Acetyl-[acyl-carrier protein]. Reaction R01624. No gene is listed for this step.
(4) Acetyl-[acyl-carrier protein] + Malonyl-[acyl-carrier protein] => Acetoacetyl-[acp]. Reaction R04355 (BSL056_01200, BSL056_05590), as in step 1 of module M00083.
  Alternative to steps 3-4: Acetyl-CoA + Malonyl-[acyl-carrier protein] => Acetoacetyl-[acp]. Acetyl-CoA + Malonyl-[acyl-carrier protein] <=> Acetoacetyl-[acp] + CoA + CO2 (R10707, EC 2.3.1.180). Catalysed by 3-oxoacyl-[acyl-carrier-protein] synthase III: BSL056_05585.

beta-Oxidation (module M00087, partly present)
(1) Palmitoyl-CoA => trans-Hexadec-2-enoyl-CoA. Reaction R01279. No gene is listed for this step.
(2) trans-Hexadec-2-enoyl-CoA <=> (S)-3-Hydroxyhexadecanoyl-CoA. (S)-3-Hydroxyhexadecanoyl-CoA <=> trans-Hexadec-2-enoyl-CoA + H2O (R04738, EC 4.2.1.17). Catalysed by enoyl-CoA hydratase: BSL056_14270.
(3) (S)-3-Hydroxyhexadecanoyl-CoA <=> 3-Oxopalmitoyl-CoA. (S)-3-Hydroxyhexadecanoyl-CoA + NAD+ <=> 3-Oxopalmitoyl-CoA + NADH + H+ (R04737, EC 1.1.1.35). Catalysed by 3-hydroxyacyl-CoA dehydrogenase: BSL056_16515.
(4) 3-Oxopalmitoyl-CoA <=> Tetradecanoyl-CoA + Acetyl-CoA. Tetradecanoyl-CoA + Acetyl-CoA <=> CoA + 3-Oxopalmitoyl-CoA (R03991, EC 2.3.1.16). Catalysed by acetyl-CoA acyltransferase: BSL056_16510.
(5) Tetradecanoyl-CoA => trans-Tetradec-2-enoyl-CoA. Reaction R03990. No gene is listed for this step.
(6) trans-Tetradec-2-enoyl-CoA <=> (S)-3-Hydroxytetradecanoyl-CoA. (S)-3-Hydroxytetradecanoyl-CoA <=> trans-Tetradec-2-enoyl-CoA + H2O (R04740, EC 4.2.1.17). Catalysed by enoyl-CoA hydratase: BSL056_14270.
(7) (S)-3-Hydroxytetradecanoyl-CoA <=> 3-Oxotetradecanoyl-CoA. (S)-3-Hydroxytetradecanoyl-CoA + NAD+ <=> 3-Oxotetradecanoyl-CoA + NADH (R04739, EC 1.1.1.35). Catalysed by 3-hydroxyacyl-CoA dehydrogenase: BSL056_16515.
(8) 3-Oxotetradecanoyl-CoA <=> Lauroyl-CoA + Acetyl-CoA. Lauroyl-CoA + Acetyl-CoA <=> CoA + 3-Oxotetradecanoyl-CoA (R03858, EC 2.3.1.16). Catalysed by acetyl-CoA acyltransferase: BSL056_16510.
(9) Lauroyl-CoA => 2-trans-Dodecenoyl-CoA. Reaction R03857. No gene is listed for this step.
(10) 2-trans-Dodecenoyl-CoA <=> (S)-3-Hydroxydodecanoyl-CoA. (S)-3-Hydroxydodecanoyl-CoA <=> 2-trans-Dodecenoyl-CoA + H2O (R04170, EC 4.2.1.17). Catalysed by enoyl-CoA hydratase: BSL056_14270.
(11) (S)-3-Hydroxydodecanoyl-CoA <=> 3-Oxododecanoyl-CoA. (S)-3-Hydroxydodecanoyl-CoA + NAD+ <=> 3-Oxododecanoyl-CoA + NADH + H+ (R04741, EC 1.1.1.35). Catalysed by 3-hydroxyacyl-CoA dehydrogenase: BSL056_16515.
(12) 3-Oxododecanoyl-CoA <=> Decanoyl-CoA + Acetyl-CoA. Decanoyl-CoA + Acetyl-CoA <=> CoA + 3-Oxododecanoyl-CoA (R04742, EC 2.3.1.16). Catalysed by acetyl-CoA acyltransferase: BSL056_16510.
(13) Decanoyl-CoA => trans-Dec-2-enoyl-CoA. Reaction R04754. No gene is listed for this step.
(14) trans-Dec-2-enoyl-CoA <=> (S)-Hydroxydecanoyl-CoA. (S)-Hydroxydecanoyl-CoA <=> trans-Dec-2-enoyl-CoA + H2O (R04744, EC 4.2.1.17). Catalysed by enoyl-CoA hydratase: BSL056_14270.
(15) (S)-Hydroxydecanoyl-CoA <=> 3-Oxodecanoyl-CoA. (S)-Hydroxydecanoyl-CoA + NAD+ <=> 3-Oxodecanoyl-CoA + NADH + H+ (R04743, EC 1.1.1.35). Catalysed by 3-hydroxyacyl-CoA dehydrogenase: BSL056_16515.
(16) 3-Oxodecanoyl-CoA <=> Octanoyl-CoA + Acetyl-CoA. Octanoyl-CoA + Acetyl-CoA <=> CoA + 3-Oxodecanoyl-CoA (R03778, EC 2.3.1.16). Catalysed by acetyl-CoA acyltransferase: BSL056_16510.
(17) Octanoyl-CoA => trans-Oct-2-enoyl-CoA. Reaction R03777. No gene is listed for this step.
(18) trans-Oct-2-enoyl-CoA <=> (S)-3-Hydroxyoctanoyl-CoA. (S)-3-Hydroxyoctanoyl-CoA <=> trans-Oct-2-enoyl-CoA + H2O (R04746, EC 4.2.1.17). Catalysed by enoyl-CoA hydratase: BSL056_14270.
(19) (S)-3-Hydroxyoctanoyl-CoA <=> 3-Oxooctanoyl-CoA. (S)-3-Hydroxyoctanoyl-CoA + NAD+ <=> 3-Oxooctanoyl-CoA + NADH + H+ (R04745, EC 1.1.1.35). Catalysed by 3-hydroxyacyl-CoA dehydrogenase: BSL056_16515.
(20) 3-Oxooctanoyl-CoA <=> Hexanoyl-CoA + Acetyl-CoA. Hexanoyl-CoA + Acetyl-CoA <=> CoA + 3-Oxooctanoyl-CoA (R04747, EC 2.3.1.16). Catalysed by acetyl-CoA acyltransferase: BSL056_16510.
(21) Hexanoyl-CoA => trans-Hex-2-enoyl-CoA. Reaction R04751. No gene is listed for this step.
(22) trans-Hex-2-enoyl-CoA <=> (S)-Hydroxyhexanoyl-CoA. Reaction R04749. No gene is listed for this step.
(23) (S)-Hydroxyhexanoyl-CoA <=> 3-Oxohexanoyl-CoA. (S)-Hydroxyhexanoyl-CoA + NAD+ <=> 3-Oxohexanoyl-CoA + NADH + H+ (R04748, EC 1.1.1.35). Catalysed by 3-hydroxyacyl-CoA dehydrogenase: BSL056_16515.
(24) 3-Oxohexanoyl-CoA <=> Butanoyl-CoA + Acetyl-CoA. Acetyl-CoA + Butanoyl-CoA <=> CoA + 3-Oxohexanoyl-CoA (R01177, EC 2.3.1.16, 2.3.1.9). Catalysed by acetyl-CoA C-acetyltransferase: BSL056_13040; acetyl-CoA acyltransferase: BSL056_16510.
(25) Butanoyl-CoA <=> Crotonoyl-CoA. Reaction R01175. No gene is listed for this step.
(26) Crotonoyl-CoA <=> (S)-3-Hydroxybutanoyl-CoA. (S)-3-Hydroxybutanoyl-CoA <=> Crotonoyl-CoA + H2O (R03026, EC 4.2.1.17). Catalysed by enoyl-CoA hydratase: BSL056_14270.
(27) (S)-3-Hydroxybutanoyl-CoA <=> Acetoacetyl-CoA. (S)-3-Hydroxybutanoyl-CoA + NAD+ <=> Acetoacetyl-CoA + NADH + H+ (R01975, EC 1.1.1.35). Catalysed by 3-hydroxyacyl-CoA dehydrogenase: BSL056_16515.
(28) Acetoacetyl-CoA <=> Acetyl-CoA. 2 Acetyl-CoA <=> CoA + Acetoacetyl-CoA (R00238, EC 2.3.1.16, 2.3.1.9). Catalysed by acetyl-CoA C-acetyltransferase: BSL056_13040; acetyl-CoA acyltransferase: BSL056_16510.

Further reactions
  Hexadecanoic acid => Palmitoyl-CoA. ATP + Hexadecanoic acid + CoA <=> AMP + Palmitoyl-CoA + Diphosphate (R01280, EC 6.2.1.3). Catalysed by long-chain-fatty-acid---CoA ligase: BSL056_05135, BSL056_14280.
  Hexadecanoyl-[acp] => 3-Oxostearoyl-[acp]. Hexadecanoyl-[acp] + Malonyl-[acyl-carrier protein] <=> 3-Oxostearoyl-[acp] + Acyl-carrier protein + CO2 (R07762, EC 2.3.1.179). Catalysed by 3-oxoacyl-[acyl-carrier-protein] synthase II: BSL056_01200, BSL056_05590.
  3-Oxostearoyl-[acp] => (3R)-3-Hydroxyoctadecanoyl-[acyl-carrier protein]. 3-Oxostearoyl-[acp] + NADPH + H+ <=> (3R)-3-Hydroxyoctadecanoyl-[acyl-carrier protein] + NADP+ (R07763, EC 1.1.1.100). Catalysed by 3-oxoacyl-[acyl-carrier protein] reductase: BSL056_06215, BSL056_06220, BSL056_06695, BSL056_07745, fabG, BSL056_16650.
  (3R)-3-Hydroxyoctadecanoyl-[acyl-carrier protein] => (2E)-Octadecenoyl-[acp]. (3R)-3-Hydroxyoctadecanoyl-[acyl-carrier protein] <=> (2E)-Octadecenoyl-[acp] + H2O (R07764, EC 2.3.1.-, 4.2.1.-). Catalysed by 3-hydroxyacyl-[acyl-carrier-protein] dehydratase: BSL056_18125.
  (2E)-Octadecenoyl-[acp] => Octadecanoyl-[acyl-carrier protein]. (2E)-Octadecenoyl-[acp] + NADH + H+ <=> Octadecanoyl-[acyl-carrier protein] + NAD+ (R07765, EC 1.3.1.9). Catalysed by enoyl-[acyl-carrier protein] reductase I: BSL056_05785.

Modules complete in this genome
  beta-Oxidation, acyl-CoA synthesis (M00086)
  Fatty acid biosynthesis, initiation (M00082)
  Fatty acid biosynthesis, elongation (M00083)
